Salicylic acid biosynthesis in an organism or community that the file does not name
Subsystem of Model Exported from COBRA Toolbox (emilpaulitz/PCM), a genome-scale metabolic model of an organism or community that the file does not name. It holds 5 reactions and 2 genes.

reaction | equation | compartment | EC | gene rule | PMID
R01717_EXP_1: chorismate hydroxymutase | 2 H+, proton + Chorismate → Isochorismate | chloroplast | - | ATAre_6_1G27400 | -
R01717_REV_EXP_1: chorismate hydroxymutase (reversible) | Isochorismate → 2 H+, proton + Chorismate | chloroplast | - | ATAre_6_1G27400 | -
R01717_EXP_2: chorismate hydroxymutase | 2 H+, proton + Chorismate → Isochorismate | chloroplast | - | ATAre_6_1G66360 | -
R01717_REV_EXP_2: chorismate hydroxymutase (reversible) | Isochorismate → 2 H+, proton + Chorismate | chloroplast | - | ATAre_6_1G66360 | -
Tr_IC: Isochorismate transporter, precursor for SA production | Isochorismate [chloroplast] → Isochorismate [cytosol] | several | - | - | -